Cardiolipin Biosynthesis CL(18:0/18:4(6Z,9Z,12Z,15Z)/20:2(11Z,14Z)/16:1(9Z)) (SMP0650800)

Organism: Rattus norvegicus
Category: Metabolite Pathway / Metabolic
Propagated by homology from SMP0212893

Summary
Cardiolipin (CL) is an important component of the inner mitochondrial membrane where it constitutes about 20% of the total lipid composition. It is essential for the optimal function of numerous enzymes that are involved in mitochondrial energy metabolism (Wikipedia). Cardiolipin biosynthesis occurs mainly in the mitochondria, but there also exists an alternative synthesis route for CDP-diacylglycerol that takes place in the endoplasmic reticulum. This second route may supplement this pathway. All membrane-localized enzymes are coloured dark green in the image. First, dihydroxyacetone phosphate (or glycerone phosphate) from glycolysis is used by the cytosolic enzyme glycerol-3-phosphate dehydrogenase [NAD(+)] to synthesize sn-glycerol 3-phosphate. Second, the mitochondrial outer membrane enzyme glycerol-3-phosphate acyltransferase esterifies an acyl-group to the sn-1 position of sn-glycerol 3-phosphate to form 1-acyl-sn-glycerol 3-phosphate (lysophosphatidic acid or LPA). Third, the enzyme 1-acyl-sn-glycerol-3-phosphate acyltransferase converts LPA into phosphatidic acid (PA or 1,2-diacyl-sn-glycerol 3-phosphate) by esterifying an acyl-group to the sn-2 position of the glycerol backbone. PA is then transferred to the inner mitochondrial membrane to continue cardiolipin synthesis. Fourth, magnesium-dependent phosphatidate cytidylyltransferase catalyzes the conversion of PA into CDP-diacylglycerol. Fifth, CDP-diacylglycerol--glycerol-3-phosphate 3-phosphatidyltransferase synthesizes phosphatidylglycerophosphate (PGP). Sixth, phosphatidylglycerophosphatase and protein-tyrosine phosphatase dephosphorylates PGP to form phosphatidylglycerol (PG). Last, cardiolipin synthase catalyzes the synthesis of cardiolipin by transferring a phosphatidyl group from a second CDP-diacylglycerol to PG. It requires a divalent metal cation cofactor.

References
PMID 15057822, PMID 22673903, PMID 15489334, PMID 15632090